mRNA surveillance pathway - Thermococcus sp. 5-4
KEGG pathway thh03015
Organism: Thermococcus sp. 5-4 (Prokaryotes > Archaea > Methanobacteriota > Thermococcus)
Genes are placed on KEGG's reference pathway by orthology. The organism may not use every step.
Class: Genetic Information Processing > Translation

Genes
* CDI07_03200: peptide chain release factor 1 [K03265]
* CDI07_03930: mRNA surveillance protein pelota [K06965]
